Gut microbiome atlas model msp_0278: Valine, leucine and isoleucine degradation
Organism: Erysipelotrichaceae bacterium 3 1 53 (metagenomic species pangenome msp_0278)
5 reactions.
The model file names no subsystems; reactions are grouped by the subsystem or pathway that their identifiers have in BiGG, VMH, KEGG or MetaCyc, so a group may be only a fragment of its pathway.

1. L-Leucine:2-oxoglutarate aminotransferase, EC 2.6.1.42, 2.6.1.6, 2.6.1.67
   2-Oxoglutarate + L-Leucine ⇌ L-Glutamate + 4MOP  (cytosol)

2. L-Valine:2-oxoglutarate aminotransferase, EC 2.6.1.42, 2.6.1.6
   2-Oxoglutarate + L-Valine ⇌ L-Glutamate + 3-Methyl-2-oxobutanoate  (cytosol)

3. L-Isoleucine:2-oxoglutarate aminotransferase, EC 2.6.1.42
   2-Oxoglutarate + L-Isoleucine ⇌ L-Glutamate + 3MOP  (cytosol)

4. (S)-Methylmalonate semialdehyde:NAD+ oxidoreductase, EC 1.2.1.3
   H2O + NAD + 3-Oxo-2-methylpropanoate → NADH + 2 H+ + Methylmalonate  (cytosol)

5. 3-Methylbutanoyl-CoA:(acceptor) 2,3-oxidoreductase, EC 1.3.99.3, 1.3.99.10
   FADH2 + Dimethylacryloyl-CoA → FAD + Isovaleryl-CoA  (cytosol)